Reactions with no subsystem in Synechococcus sp. RCC307 (part 2 of 2)
Subsystem of KBase model GCF_000063525.1, a genome-scale metabolic model of Synechococcus sp. RCC307. It holds 203 reactions and 165 genes.

99. 8-methyl-3-hydroxy-decanoyl-ACP hydro-lyase (rxn05369_c0), EC 4.2.1.0
   8-methyl-3-hydroxy-decanoyl-ACP => H2O + 8-methyl-trans-dec-2-enoyl-ACP  (cytosol)

100. 8-methyl-trans-dec-2-enoyl-ACP:NAD+ oxidoreductase (A-specific) (rxn05435_c0), EC 1.3.1.0
   NADH + H+ + 8-methyl-trans-dec-2-enoyl-ACP => NAD + 8-methyl-decanoyl-ACP  (cytosol)
   Genes: SYNRCC307_RS10915

101. 8-methyl-decanoyl-ACP:malonyl-[acyl-carrier-protein] C-acyltransferase (decarboxylating) (rxn05371_c0), EC 2.3.1.0
   Malonyl-acyl-carrierprotein- + 8-methyl-decanoyl-ACP => CO2 + ACP + 10-methyl-3-oxo-dodecanoyl-ACP  (cytosol)
   Genes: SYNRCC307_RS01140 and SYNRCC307_RS00650

102. 10-methyl-3-oxo-dodecanoyl-ACP:NADP+ oxidoreductase (rxn05372_c0), EC 1.1.1.0
   NADPH + H+ + 10-methyl-3-oxo-dodecanoyl-ACP <=> NADP + 10-methyl-3-hydroxy-dodecanoyl-ACP  (cytosol)
   Genes: SYNRCC307_RS11655 and SYNRCC307_RS03250 and SYNRCC307_RS09160 and SYNRCC307_RS08405

103. 10-methyl-3-hydroxy-dodecanoyl-ACP hydro-lyase (rxn05373_c0), EC 4.2.1.0
   10-methyl-3-hydroxy-dodecanoyl-ACP => H2O + 10-methyl-trans-dodec-2-enoyl-ACP  (cytosol)

104. 10-methyl-trans-dodec-2-enoyl-ACP:NAD+ oxidoreductase (A-specific) (rxn05436_c0), EC 1.3.1.0
   NADH + H+ + 10-methyl-trans-dodec-2-enoyl-ACP => NAD + 10-methyl-dodecanoyl-ACP  (cytosol)
   Genes: SYNRCC307_RS10915

105. 10-methyl-dodecanoyl-ACP:malonyl-[acyl-carrier-protein] C-acyltransferase (decarboxylating) (rxn05375_c0), EC 2.3.1.0
   Malonyl-acyl-carrierprotein- + 10-methyl-dodecanoyl-ACP => CO2 + ACP + 12-methyl-3-oxo-tetra-decanoyl-ACP  (cytosol)
   Genes: SYNRCC307_RS01140 and SYNRCC307_RS00650

106. 12-methyl-3-oxo-tetra-decanoyl-ACP:NADP+ oxidoreductase (rxn05376_c0), EC 1.1.1.0
   NADPH + H+ + 12-methyl-3-oxo-tetra-decanoyl-ACP <=> NADP + 12-methyl-3-hydroxy-tetra-decanoyl-ACP  (cytosol)
   Genes: SYNRCC307_RS11655 and SYNRCC307_RS03250 and SYNRCC307_RS09160 and SYNRCC307_RS08405

107. 12-methyl-3-hydroxy-tetra-decanoyl-ACP hydro-lyase (rxn05377_c0), EC 4.2.1.0
   12-methyl-3-hydroxy-tetra-decanoyl-ACP => H2O + 12-methyl-trans-tetra-dec-2-enoyl-ACP  (cytosol)

108. 12-methyl-trans-tetra-dec-2-enoyl-ACP:NAD+ oxidoreductase (A-specific) (rxn05437_c0), EC 1.3.1.0
   NADH + H+ + 12-methyl-trans-tetra-dec-2-enoyl-ACP => NAD + 12-methyl-tetra-decanoyl-ACP  (cytosol)
   Genes: SYNRCC307_RS10915

109. 12-methyl-tetra-decanoyl-ACP:malonyl-[acyl-carrier-protein] C-acyltransferase (decarboxylating) (rxn05379_c0), EC 2.3.1.0
   Malonyl-acyl-carrierprotein- + 12-methyl-tetra-decanoyl-ACP => CO2 + ACP + 14-methyl-3-oxo-hexa-decanoyl-ACP  (cytosol)
   Genes: SYNRCC307_RS00650 and SYNRCC307_RS01140

110. 14-methyl-3-oxo-hexa-decanoyl-ACP:NADP+ oxidoreductase (rxn05380_c0), EC 1.1.1.0
   NADPH + H+ + 14-methyl-3-oxo-hexa-decanoyl-ACP <=> NADP + 14-methyl-3-hydroxy-hexa-decanoyl-ACP  (cytosol)
   Genes: SYNRCC307_RS03250 and SYNRCC307_RS11655 and SYNRCC307_RS09160 and SYNRCC307_RS08405

111. 14-methyl-3-hydroxy-hexa-decanoyl-ACP hydro-lyase (rxn05381_c0), EC 4.2.1.0
   14-methyl-3-hydroxy-hexa-decanoyl-ACP => H2O + 14-methyl-trans-hexa-dec-2-enoyl-ACP  (cytosol)

112. 14-methyl-trans-hexa-dec-2-enoyl-ACP:NAD+ oxidoreductase (A-specific) (rxn05438_c0), EC 1.3.1.0
   NADH + H+ + 14-methyl-trans-hexa-dec-2-enoyl-ACP => NAD + 14-methyl-hexa-decanoyl-ACP  (cytosol)
   Genes: SYNRCC307_RS10915

113. anteisoheptadecanoyl-lipoteichoic acid synthesis (n=24), linked, N-acetylglucosamine substituted (rxn10311_c0), EC 2.7.8.-
   24 UDP-N-acetylglucosamine + Anteisoheptadecanoyllipoteichoic acid (n=24), linked, unsubstituted <=> 24 UDP + Anteisoheptadecanoyllipoteichoic acid (n=24), linked, N-acetyl-D-glucosamine  (cytosol)
   Genes: SYNRCC307_RS11110

114. citrate hydroxymutase (rxn00973_c0), EC 4.2.1.3
   Citrate <=> Isocitrate  (cytosol)
   Genes: SYNRCC307_RS11985

115. carbamate hydro-lyase (rxn05063_c0), EC 4.2.1.104
   H2O + Cyanate => Carbamate  (cytosol)
   Genes: SYNRCC307_RS11870

116. DNA replication (rxn13783_c0)
   => DNA replication  (cytosol)
   Genes: SYNRCC307_RS04285 and SYNRCC307_RS06270 and SYNRCC307_RS06300 and SYNRCC307_RS01175 and SYNRCC307_RS04260 and SYNRCC307_RS00005 and SYNRCC307_RS00535 and SYNRCC307_RS00025 and SYNRCC307_RS03150 and SYNRCC307_RS00465 and SYNRCC307_RS03555 and SYNRCC307_RS04000 and SYNRCC307_RS01010 and SYNRCC307_RS00315 and SYNRCC307_RS01580 and SYNRCC307_RS01045 and SYNRCC307_RS11505

117. rxn12008 (rxn12008_c0), EC 2.5.1.-
   Isopentenyldiphosphate + all-trans-Heptaprenyl diphosphate => PPi + H+ + Farnesylfarnesylgeraniol  (cytosol)
   Genes: SYNRCC307_RS05480

118. (E)-octaprenyl-diphosphate:isopentenyl-diphosphate octaprenyltranstransferase (rxn05028_c0), EC 2.5.1.-, 2.5.1.84, 2.5.1.85
   Isopentenyldiphosphate + Farnesylfarnesylgeraniol => PPi + H+ + Solanesyl diphosphate  (cytosol)
   Genes: SYNRCC307_RS05480

119. aminopeptidase (rxn12637_c0), EC 3.4.13.18
   H2O + gly-asp-L <=> Glycine + L-Aspartate  (cytosol)
   Genes: SYNRCC307_RS07920 or SYNRCC307_RS08615 or SYNRCC307_RS03685

120. Gly-Phe aminopeptidase (rxn12846_c0), EC 3.4.11.2
   H2O + Gly-Phe <=> Glycine + L-Phenylalanine  (cytosol)
   Genes: SYNRCC307_RS07920 or SYNRCC307_RS08615 or SYNRCC307_RS03685

121. aminopeptidase (rxn12641_c0), EC 3.4.13.18
   H2O + L-alanylglycine <=> Glycine + L-Alanine  (cytosol)
   Genes: SYNRCC307_RS07920 or SYNRCC307_RS08615 or SYNRCC307_RS03685

122. Gly-Try aminopeptidase (rxn12847_c0), EC 3.4.11.2
   H2O + Gly-Tyr <=> Glycine + L-Tyrosine  (cytosol)
   Genes: SYNRCC307_RS07920 or SYNRCC307_RS08615 or SYNRCC307_RS03685

123. aminopeptidase (rxn12646_c0), EC 3.4.13.18
   H2O + Gly-Gln <=> Glycine + L-Glutamine  (cytosol)
   Genes: SYNRCC307_RS07920 or SYNRCC307_RS08615 or SYNRCC307_RS03685

124. Gly-Cys aminopeptidase (rxn12844_c0), EC 3.4.11.2
   H2O + Gly-Cys <=> Glycine + L-Cysteine  (cytosol)
   Genes: SYNRCC307_RS07920 or SYNRCC307_RS08615 or SYNRCC307_RS03685

125. methionyl aminopeptidase (rxn12634_c0)
   H2O + gly-glu-L <=> L-Glutamate + Glycine  (cytosol)
   Genes: SYNRCC307_RS07920 or SYNRCC307_RS08615 or SYNRCC307_RS03685

126. 10-Formyltetrahydrofolate:L-glutamate ligase (ADP-forming) (rxn01210_c0), EC 6.3.2.12, 6.3.2.17
   ATP + L-Glutamate + 10-Formyltetrahydrofolate => ADP + Phosphate + H+ + 10-Formyl-THF-L-glutamate  (cytosol)
   Genes: SYNRCC307_RS02895

127. methionyl aminopeptidase (rxn12640_c0)
   H2O + ala-L-glu-L <=> L-Glutamate + L-Alanine  (cytosol)
   Genes: SYNRCC307_RS07920 or SYNRCC307_RS08615 or SYNRCC307_RS03685

128. 4-Hydroxy-L-glutamate:2-oxoglutarate aminotransferase (rxn02339_c0), EC 2.6.1.23
   2-Oxoglutarate + 4-Hydroxy-L-glutamate <=> L-Glutamate + 4-Hydroxy-2-oxoglutarate  (cytosol)
   Genes: SYNRCC307_RS06960 and SYNRCC307_RS03120

129. gamma-glutamyltranspeptidase family protein (rxn02792_c0), EC 2.3.2.2
   L-Glutamate + H+ + L-3-Cyanoalanine => H2O + CO2 + gamma-Glutamyl-3-aminopropiononitrile  (cytosol)
   Genes: SYNRCC307_RS07875

130. methionyl aminopeptidase (rxn12644_c0)
   H2O + ala-L-Thr-L <=> L-Alanine + L-Threonine  (cytosol)
   Genes: SYNRCC307_RS07920 or SYNRCC307_RS08615 or SYNRCC307_RS03685

131. aminopeptidase (rxn12639_c0), EC 3.4.13.18
   H2O + Ala-Gln <=> L-Alanine + L-Glutamine  (cytosol)
   Genes: SYNRCC307_RS07920 or SYNRCC307_RS08615 or SYNRCC307_RS03685

132. aminopeptidase (rxn12633_c0), EC 3.4.13.18
   H2O + ala-L-asp-L <=> L-Alanine + L-Aspartate  (cytosol)
   Genes: SYNRCC307_RS07920 or SYNRCC307_RS08615 or SYNRCC307_RS03685

133. aminopeptidase (rxn12642_c0), EC 3.4.13.18
   H2O + Ala-His <=> L-Alanine + L-Histidine  (cytosol)
   Genes: SYNRCC307_RS07920 or SYNRCC307_RS08615 or SYNRCC307_RS03685

134. methionyl aminopeptidase (rxn12636_c0)
   H2O + H+ + met-L-ala-L <=> L-Alanine + L-Methionine  (cytosol)
   Genes: SYNRCC307_RS07920 or SYNRCC307_RS08615 or SYNRCC307_RS03685

135. aminopeptidase (rxn12635_c0), EC 3.4.13.18
   H2O + Gly-Met <=> Glycine + L-Methionine  (cytosol)
   Genes: SYNRCC307_RS07920 or SYNRCC307_RS08615 or SYNRCC307_RS03685

136. Gly-Leu aminopeptidase (rxn12845_c0), EC 3.4.11.2
   H2O + Gly-Leu <=> Glycine + L-Leucine  (cytosol)
   Genes: SYNRCC307_RS07920 or SYNRCC307_RS08615 or SYNRCC307_RS03685

137. methionyl aminopeptidase (rxn12645_c0)
   H2O + gly-asn-L <=> Glycine + L-Asparagine  (cytosol)
   Genes: SYNRCC307_RS07920 or SYNRCC307_RS08615 or SYNRCC307_RS03685

138. 2-Acetolactate carboxy-lyase (rxn02113_c0), EC 4.1.1.5
   H+ + ALCTT => CO2 + ACTN  (cytosol)
   Genes: SYNRCC307_RS08195

139. NAD kinase (dTTP) (rxn10060_c0), EC 2.7.1.23
   NAD + TTP <=> NADP + H+ + dTDP  (cytosol)
   Genes: SYNRCC307_RS10880 and SYNRCC307_RS08325

140. palmitoyl-lipoteichoic acid synthesis (n=24), linked, N-acetylglucosamine substituted (rxn10307_c0), EC 2.7.8.-
   24 UDP-N-acetylglucosamine + Palmitoyllipoteichoic acid (n=24), linked, unsubstituted <=> 24 UDP + Palmitoyllipoteichoic acid (n=24), linked, N-acetyl-D-glucosamine  (cytosol)
   Genes: SYNRCC307_RS11110

141. methionyl aminopeptidase (rxn12638_c0)
   H2O + gly-pro-L => Glycine + L-Proline  (cytosol)
   Genes: SYNRCC307_RS07920 or SYNRCC307_RS08615 or SYNRCC307_RS03685

142. FACOAL150(anteiso) (rxn05248_c0), EC 6.2.1.3
   ATP + CoA + fa4 => PPi + AMP + fa4coa  (cytosol)
   Genes: SYNRCC307_RS08550

143. anteisopentadecanoyl-lipoteichoic acid synthesis (n=24), linked, N-acetylglucosamine substituted (rxn10314_c0), EC 2.7.8.-
   24 UDP-N-acetylglucosamine + Anteisopentadecanoyllipoteichoic acid (n=24), linked, unsubstituted <=> 24 UDP + Anteisopentadecanoyllipoteichoic acid (n=24), linked, N-acetyl-D-glucosamine  (cytosol)
   Genes: SYNRCC307_RS11110

144. NCAIR synthetase and NCAIR mutase (rxn05229_c0)
   ATP + H2CO3 + AIR => ADP + Phosphate + H+ + 5'-Phosphoribosyl-4-carboxy-5-aminoimidazole  (cytosol)
   Genes: SYNRCC307_RS06760 and SYNRCC307_RS10800

145. 14-methyl-trans-pentadec-2-enoyl-ACP:NAD+ oxidoreductase (A-specific) (rxn05450_c0), EC 1.3.1.0
   NADH + H+ + 14-methyl-trans-pentadec-2-enoyl-ACP => NAD + 14-methyl-pentadecanoyl-ACP  (cytosol)
   Genes: SYNRCC307_RS10915

146. 4-amino-5-hydroxymethyl-2-methylpyrimidine synthetase (rxn09997_c0)
   H2O + AIR <=> 0.5 O2 + Phosphate + H+ + Glycolaldehyde + Toxopyrimidine  (cytosol)
   Genes: SYNRCC307_RS00640

147. Acetyl-CoA:carbon-dioxide ligase (ADP-forming) (rxn06673_c0), EC 6.4.1.2
   Acetyl-CoA + Carboxybiotin-carboxyl-carrier protein => Malonyl-CoA + Holo-[carboxylase]  (cytosol)
   Genes: SYNRCC307_RS04795 and SYNRCC307_RS07560

148. 10-methyl-trans-undec-2-enoyl-ACP:NAD+ oxidoreductase (A-specific) (rxn05448_c0), EC 1.3.1.0
   NADH + H+ + 10-methyl-trans-undec-2-enoyl-ACP => NAD + 10-methyl-undecanoyl-ACP  (cytosol)
   Genes: SYNRCC307_RS10915

149. 10-methyl-undecanoyl-ACP:malonyl-[acyl-carrier-protein] C-acyltransferase (decarboxylating) (rxn05425_c0), EC 2.3.1.0
   Malonyl-acyl-carrierprotein- + 10-methyl-undecanoyl-ACP => CO2 + ACP + 12-methyl-3-oxo-tridecanoyl-ACP  (cytosol)
   Genes: SYNRCC307_RS01140 and SYNRCC307_RS00650

150. 12-methyl-3-oxo-tridecanoyl-ACP:NADP+ oxidoreductase (rxn05426_c0), EC 1.1.1.0
   NADPH + H+ + 12-methyl-3-oxo-tridecanoyl-ACP <=> NADP + 12-methyl-3-hydroxy-tridecanoyl-ACP  (cytosol)
   Genes: SYNRCC307_RS11655 and SYNRCC307_RS09160 and SYNRCC307_RS03250 and SYNRCC307_RS08405

151. 6-methyl-trans-hept-2-enoyl-ACP:NAD+ oxidoreductase (A-specific) (rxn05446_c0), EC 1.3.1.0
   NADH + H+ + 6-methyl-trans-hept-2-enoyl-ACP => NAD + 6-methyl-heptanoyl-ACP  (cytosol)
   Genes: SYNRCC307_RS10915

152. 6-methyl-heptanoyl-ACP:malonyl-[acyl-carrier-protein] C-acyltransferase (decarboxylating) (rxn05417_c0), EC 2.3.1.0
   Malonyl-acyl-carrierprotein- + 6-methyl-heptanoyl-ACP => CO2 + ACP + 8-methyl-3-oxo-nonanoyl-ACP  (cytosol)
   Genes: SYNRCC307_RS00650 and SYNRCC307_RS01140

153. 8-methyl-3-oxo-nonanoyl-ACP:NADP+ oxidoreductase (rxn05418_c0), EC 1.1.1.0
   NADPH + H+ + 8-methyl-3-oxo-nonanoyl-ACP <=> NADP + 8-methyl-3-hydroxy-nonanoyl-ACP  (cytosol)
   Genes: SYNRCC307_RS11655 and SYNRCC307_RS08405 and SYNRCC307_RS09160 and SYNRCC307_RS03250

154. guanylate kinase (GMP:dATP) (rxn09562_c0)
   H+ + dATP + GMP <=> GDP + dADP  (cytosol)
   Genes: SYNRCC307_RS03385

155. RNA transcription (rxn13784_c0)
   => RNA transcription  (cytosol)
   Genes: SYNRCC307_RS00815 and SYNRCC307_RS04290 and SYNRCC307_RS00675 and SYNRCC307_RS09350 and SYNRCC307_RS08245 and SYNRCC307_RS10155 and SYNRCC307_RS11965 and SYNRCC307_RS03045

156. Ferrocytochrome-c:oxygen oxidoreductase (rxn00058_c0), EC 1.7.2.1, 1.9.3.1
   O2 + 4 H+ + 4 Cytochrome c2+ <=> 2 H2O + 4 Cytochrome c3+  (cytosol)
   Genes: (SYNRCC307_RS09200 and SYNRCC307_RS03210) or SYNRCC307_RS03205 or (SYNRCC307_RS09190 and SYNRCC307_RS03200)

157. aldehyde dehydrogenase (aminoacetaldehyde, NAD) (rxn05735_c0)
   H2O + NAD + Aminoacetaldehyde => NADH + Glycine + 2 H+  (cytosol)
   Genes: SYNRCC307_RS02185

158. aminopeptidase (rxn12643_c0), EC 3.4.13.18
   H2O + Ala-Leu => L-Alanine + L-Leucine  (cytosol)
   Genes: SYNRCC307_RS07920 or SYNRCC307_RS08615 or SYNRCC307_RS03685

159. FACOAL170(anteiso) (rxn05251_c0), EC 6.2.1.3
   ATP + CoA + fa12 => PPi + AMP + fa12coa  (cytosol)
   Genes: SYNRCC307_RS08550

160. 2-octaprenyl-6-methoxyphenol hydroxylase (rxn12224_c0)
   O2 + 2-Octaprenyl-6-methoxyphenol => H2O + 2-Octaprenyl-6-methoxy-1,4-benzoquinone  (cytosol)
   Genes: SYNRCC307_RS04670

161. Protein biosynthesis (rxn13782_c0)
   => Protein biosynthesis  (cytosol)
   Genes: SYNRCC307_RS00360 and SYNRCC307_RS06290 and SYNRCC307_RS08160 and SYNRCC307_RS10110 and SYNRCC307_RS10115 and SYNRCC307_RS10175 and SYNRCC307_RS08710 and SYNRCC307_RS00300 and SYNRCC307_RS10515 and SYNRCC307_RS08595 and SYNRCC307_RS07930 and SYNRCC307_RS10180 and SYNRCC307_RS10055 and SYNRCC307_RS10075 and SYNRCC307_RS00295 and SYNRCC307_RS07110 and SYNRCC307_RS11440 and SYNRCC307_RS03050 and SYNRCC307_RS11250 and SYNRCC307_RS02590 and SYNRCC307_RS10325 and SYNRCC307_RS10150 and SYNRCC307_RS10065 and SYNRCC307_RS04555 and SYNRCC307_RS06020 and SYNRCC307_RS05820 and SYNRCC307_RS05800 and SYNRCC307_RS08705 and SYNRCC307_RS09315 and SYNRCC307_RS10125 and SYNRCC307_RS11240 and SYNRCC307_RS11640 and SYNRCC307_RS07030 and SYNRCC307_RS02960 and SYNRCC307_RS11360 and SYNRCC307_RS10105 and SYNRCC307_RS10160 and SYNRCC307_RS10130 and SYNRCC307_RS10170 and SYNRCC307_RS06305 and SYNRCC307_RS01660 and SYNRCC307_RS11335 and SYNRCC307_RS10090 and SYNRCC307_RS10310 and SYNRCC307_RS06050 and SYNRCC307_RS11535 and SYNRCC307_RS10305 and SYNRCC307_RS08315 and SYNRCC307_RS12045 and SYNRCC307_RS10080 and SYNRCC307_RS10540 and SYNRCC307_RS10060 and SYNRCC307_RS11245 and SYNRCC307_RS10045 and SYNRCC307_RS05795 and SYNRCC307_RS10070 and SYNRCC307_RS10095 and SYNRCC307_RS00785 and SYNRCC307_RS06895 and SYNRCC307_RS10085 and SYNRCC307_RS02580 and SYNRCC307_RS02770 and SYNRCC307_RS07970 and SYNRCC307_RS10690 and SYNRCC307_RS10145 and SYNRCC307_RS10100 and SYNRCC307_RS10050 and SYNRCC307_RS05625 and SYNRCC307_RS07950 and SYNRCC307_RS10120 and SYNRCC307_RS00565 and SYNRCC307_RS05805 and SYNRCC307_RS06600

162. Adenosine 3',5'-bisphosphate 3'-phosphohydrolase (rxn00137_c0), EC 3.1.3.7
   H2O + Adenosine 3-5-bisphosphate => Phosphate + AMP  (cytosol)
   Genes: SYNRCC307_RS02565

163. ATP:D-fructose 6-phosphotransferase (rxn00547_c0), EC 2.7.1.1, 2.7.1.4
   ATP + D-Fructose <=> ADP + H+ + D-fructose-6-phosphate  (cytosol)
   Genes: SYNRCC307_RS00515 and SYNRCC307_RS04245

164. D-mannose-6-phosphate aldose-ketose-isomerase (rxn00559_c0), EC 5.3.1.8
   D-mannose-6-phosphate <=> D-fructose-6-phosphate  (cytosol)
   Genes: SYNRCC307_RS11590 and SYNRCC307_RS03095

165. D-glucose-6-phosphate aldose-ketose-isomerase (rxn00558_c0), EC 5.3.1.9
   D-glucose-6-phosphate <=> D-fructose-6-phosphate  (cytosol)
   Genes: SYNRCC307_RS06415

166. 2-Acetolactate methylmutase (rxn02187_c0), EC 5.4.99.3
   ALCTT <=> 2-Oxo-3-hydroxyisovalerate  (cytosol)
   Genes: SYNRCC307_RS02810

167. 3-Oxooctodecanoyl-ACP:malonyl-[acyl-carrier-protein] C-acyltransferase (decarboxylating) (rxn05460_c0), EC 2.3.1.0
   hexadecanoyl-acp + Malonyl-acyl-carrierprotein- => CO2 + ACP + 3-Oxooctodecanoyl-ACP  (cytosol)
   Genes: SYNRCC307_RS00650 and SYNRCC307_RS01140

168. 3-Hydroxyoctodecanoyl-ACP:NADP+ oxidoreductase (rxn05461_c0), EC 1.1.1.0
   NADPH + H+ + 3-Oxooctodecanoyl-ACP <=> NADP + 3-Hydroxyoctodecanoyl-ACP  (cytosol)
   Genes: SYNRCC307_RS11655 and SYNRCC307_RS09160 and SYNRCC307_RS08405 and SYNRCC307_RS03250

169. isopentadecanoyl-lipoteichoic acid synthesis (n=24), linked, N-acetylglucosamine substituted (rxn10313_c0), EC 2.7.8.-
   24 UDP-N-acetylglucosamine + Isopentadecanoyllipoteichoic acid (n=24), linked, unsubstituted <=> 24 UDP + Isopentadecanoyllipoteichoic acid (n=24), linked, N-acetyl-D-glucosamine  (cytosol)
   Genes: SYNRCC307_RS11110

170. rxn04132 (rxn04132_c0)
   H2O + 5-Hydroxyisourate => CO2 + H+ + (R)-Allantoin  (cytosol)

171. sulphite reductase (rxn05902_c0), EC 1.8.7.1
   3 H2O + H2S + 3 Oxidizedferredoxin <=> 6 H+ + Sulfite + 3 Reducedferredoxin  (cytosol)
   Genes: SYNRCC307_RS06025

172. isoheptadecanoyl-lipoteichoic acid synthesis (n=24), linked, N-acetylglucosamine substituted (rxn10310_c0), EC 2.7.8.-
   24 UDP-N-acetylglucosamine + Isoheptadecanoyllipoteichoic acid (n=24), linked, unsubstituted <=> 24 UDP + Isoheptadecanoyllipoteichoic acid (n=24), linked, N-acetyl-D-glucosamine  (cytosol)
   Genes: SYNRCC307_RS11110

173. FACOAL140(ISO) (rxn05247_c0), EC 6.2.1.3
   ATP + CoA + fa1 => PPi + AMP + fa1coa  (cytosol)
   Genes: SYNRCC307_RS08550

174. 4-methyl-trans-pent-2-enoyl-ACP:NAD+ oxidoreductase (A-specific) (rxn05445_c0), EC 1.3.1.0
   NADH + H+ + 4-methyl-trans-pent-2-enoyl-ACP => NAD + 4-methyl-pentanoyl-ACP  (cytosol)
   Genes: SYNRCC307_RS10915

175. 4-methyl-pentanoyl-ACP:malonyl-[acyl-carrier-protein] C-acyltransferase (decarboxylating) (rxn05413_c0), EC 2.3.1.0
   Malonyl-acyl-carrierprotein- + 4-methyl-pentanoyl-ACP => CO2 + ACP + 6-methyl-3-oxo-heptanoyl-ACP  (cytosol)
   Genes: SYNRCC307_RS00650 and SYNRCC307_RS01140

176. 6-methyl-3-oxo-heptanoyl-ACP:NADP+ oxidoreductase (rxn05414_c0), EC 1.1.1.0
   NADPH + H+ + 6-methyl-3-oxo-heptanoyl-ACP <=> NADP + 6-methyl-3-hydroxy-heptanoyl-ACP  (cytosol)
   Genes: SYNRCC307_RS03250 and SYNRCC307_RS11655 and SYNRCC307_RS09160 and SYNRCC307_RS08405

177. 12-methyl-trans-tridec-2-enoyl-ACP:NAD+ oxidoreductase (A-specific) (rxn05449_c0), EC 1.3.1.0
   NADH + H+ + 12-methyl-trans-tridec-2-enoyl-ACP => NAD + 12-methyl-tridecanoyl-ACP  (cytosol)
   Genes: SYNRCC307_RS10915

178. 12-methyl-tridecanoyl-ACP:malonyl-[acyl-carrier-protein] C-acyltransferase (decarboxylating) (rxn05429_c0), EC 2.3.1.0
   Malonyl-acyl-carrierprotein- + 12-methyl-tridecanoyl-ACP => CO2 + ACP + 14-methyl-3-oxo-pentadecanoyl-ACP  (cytosol)
   Genes: SYNRCC307_RS01140 and SYNRCC307_RS00650

179. 14-methyl-3-oxo-pentadecanoyl-ACP:NADP+ oxidoreductase (rxn05430_c0), EC 1.1.1.0
   NADPH + H+ + 14-methyl-3-oxo-pentadecanoyl-ACP <=> NADP + 14-methyl-3-hydroxy-pentadecanoyl-ACP  (cytosol)
   Genes: SYNRCC307_RS03250 and SYNRCC307_RS11655 and SYNRCC307_RS09160 and SYNRCC307_RS08405

180. Glycerone phosphate phosphohydrolase (alkaline optimum) (rxn00743_c0), EC 3.1.3.1, 3.1.3.2
   H2O + Glycerone-phosphate => Phosphate + Glycerone  (cytosol)
   Genes: SYNRCC307_RS03330 and SYNRCC307_RS04390 and SYNRCC307_RS04415 and SYNRCC307_RS12240

181. glycerol-3-phosphate: acyl-coa acyltransferase (16:0) (rxn10202_c0), EC 2.3.1.15
   H+ + Glycerol-3-phosphate + Palmitoyl-CoA => CoA + 1-hexadecanoyl-sn-glycerol 3-phosphate  (cytosol)
   Genes: SYNRCC307_RS02280 and SYNRCC307_RS01145

182. palmitoyl-1-acylglycerol-3-phosphate O-acyltransferase (rxn10211_c0), EC 2.3.1.51
   Palmitoyl-CoA + 1-hexadecanoyl-sn-glycerol 3-phosphate => CoA + 1,2-dihexadecanoyl-sn-glycerol 3-phosphate  (cytosol)
   Genes: SYNRCC307_RS01130

183. 4a-hydroxytetrahydrobiopterin hydro-lyase (rxn03236_c0), EC 4.2.1.96
   4a-Hydroxytetrahydrobiopterin <=> H2O + Dihydrobiopterin  (cytosol)
   Genes: SYNRCC307_RS04345

184. FACOAL170(ISO) (rxn05252_c0), EC 6.2.1.3
   ATP + CoA + fa11 => PPi + AMP + fa11coa  (cytosol)
   Genes: SYNRCC307_RS08550

185. stearoyl-lipoteichoic acid synthesis (n=24), linked, N-acetylglucosamine substituted (rxn10309_c0), EC 2.7.8.-
   24 UDP-N-acetylglucosamine + Stearoyllipoteichoic acid (n=24), linked, unsubstituted <=> 24 UDP + Stearoyllipoteichoic acid (n=24), linked, N-acetyl-D-glucosamine  (cytosol)
   Genes: SYNRCC307_RS11110

186. FACOAL150(ISO) (rxn05249_c0), EC 6.2.1.3
   ATP + CoA + fa3 => PPi + AMP + fa3coa  (cytosol)
   Genes: SYNRCC307_RS08550

187. Dihydrolipoamide:NAD+ oxidoreductase (rxn01241_c0), EC 1.8.1.4
   NAD + Dihydrolipoamide <=> NADH + H+ + Lipoamide  (cytosol)
   Genes: SYNRCC307_RS02930 or SYNRCC307_RS02930

188. isohexadecanoyl-lipoteichoic acid synthesis (n=24), linked, N-acetylglucosamine substituted (rxn10315_c0), EC 2.7.8.-
   24 UDP-N-acetylglucosamine + Isohexadecanoyllipoteichoic acid (n=24), linked, unsubstituted <=> 24 UDP + Isohexadecanoyllipoteichoic acid (n=24), linked, N-acetyl-D-glucosamine  (cytosol)
   Genes: SYNRCC307_RS11110

189. 8-methyl-trans-non-2-enoyl-ACP:NAD+ oxidoreductase (A-specific) (rxn05447_c0), EC 1.3.1.0
   NADH + H+ + 8-methyl-trans-non-2-enoyl-ACP => NAD + 8-methyl-nonanoyl-ACP  (cytosol)
   Genes: SYNRCC307_RS10915

190. 8-methyl-nonanoyl-ACP:malonyl-[acyl-carrier-protein] C-acyltransferase (decarboxylating) (rxn05421_c0), EC 2.3.1.0
   Malonyl-acyl-carrierprotein- + 8-methyl-nonanoyl-ACP => CO2 + ACP + 10-methyl-3-oxo-undecanoyl-ACP  (cytosol)
   Genes: SYNRCC307_RS01140 and SYNRCC307_RS00650

191. 10-methyl-3-oxo-undecanoyl-ACP:NADP+ oxidoreductase (rxn05422_c0), EC 1.1.1.0
   NADPH + H+ + 10-methyl-3-oxo-undecanoyl-ACP <=> NADP + 10-methyl-3-hydroxy-undecanoyl-ACP  (cytosol)
   Genes: SYNRCC307_RS11655 and SYNRCC307_RS09160 and SYNRCC307_RS08405 and SYNRCC307_RS03250

192. 1,4-alpha-glucan-branching enzyme (rxn05740_c0)
   Phosphate + Glycogen <=> Glucose-1-phosphate + glycogen(n-1)  (cytosol)
   Genes: SYNRCC307_RS00700

193. rxn04133 (rxn04133_c0)
   H2O + 5-Hydroxyisourate => CO2 + H+ + Allantoin  (cytosol)

194. Acetamide amidohydrolase (rxn00231_c0), EC 3.5.1.4
   H2O + Acetamide => NH3 + Acetate  (cytosol)
   Genes: SYNRCC307_RS05465

195. myristoyl-lipoteichoic acid synthesis (n=24), linked, N-acetylglucosamine substituted (rxn10308_c0), EC 2.7.8.-
   24 UDP-N-acetylglucosamine + Myristoyllipoteichoic acid (n=24), linked, unsubstituted <=> 24 UDP + Myristoyllipoteichoic acid (n=24), linked, N-acetyl-D-glucosamine  (cytosol)
   Genes: SYNRCC307_RS11110

196. trans-Octodec-2-enoyl-ACP:NAD+ oxidoreductase (A-specific) (rxn05464_c0), EC 1.3.1.0
   NADH + H+ + trans-Octodec-2-enoyl-ACP => NAD + Octodecanoyl-ACP  (cytosol)
   Genes: SYNRCC307_RS10915

197. isotetradecanoyl-lipoteichoic acid synthesis (n=24), linked, N-acetylglucosamine substituted (rxn10312_c0), EC 2.7.8.-
   24 UDP-N-acetylglucosamine + Isotetradecanoyllipoteichoic acid (n=24), linked, unsubstituted <=> 24 UDP + Isotetradecanoyllipoteichoic acid (n=24), linked, N-acetyl-D-glucosamine  (cytosol)
   Genes: SYNRCC307_RS11110

198. 4-hydroxy-benzyl-alcohol dehydrogenase (rxn12239_c0)
   NAD + 4-Hydroxy-benzylalcohol => NADH + H+ + p-Hydroxybenzaldehyde  (cytosol)

199. 2-octaprenylphenol hydroxylase (rxn12225_c0)
   O2 + 2 2-Octaprenylphenol => 2 2-Octaprenyl-6-hydroxyphenol  (cytosol)

200. peptide-methionine:thioredoxin-disulfide S-oxidoreductase (rxn07438_c0), EC 1.8.4.12
   H2O + trdox + Peptide-L-methionine <=> trdrd + Peptide-L-methionine (R)-S-oxide  (cytosol)
   Genes: SYNRCC307_RS01590 and SYNRCC307_RS00080

201. hydrogen peroxide reductase (thioredoxin) (rxn09296_c0), EC 1.11.1.-
   H2O2 + trdrd => 2 H2O + trdox  (cytosol)
   Genes: SYNRCC307_RS03535 and SYNRCC307_RS03115

202. 2-Acetolactate pyruvate-lyase (carboxylating) (rxn02185_c0), EC 2.2.1.6
   TPP + ALCTT <=> Pyruvate + 2-Hydroxyethyl-ThPP  (cytosol)
   Genes: SYNRCC307_RS08070 and SYNRCC307_RS04110

203. (S)-2-Aceto-2-hydroxybutanoate pyruvate-lyase (carboxylating) (rxn03194_c0), EC 2.2.1.6
   2-Oxobutyrate + 2-Hydroxyethyl-ThPP <=> TPP + 2-Aceto-2-hydroxybutanoate  (cytosol)
   Genes: SYNRCC307_RS08070 and SYNRCC307_RS04110